Selenocompound metabolism in Escherichia coli O157:H7 str. Sakai
Subsystem of Path2Models BMID000000141309, a genome-scale metabolic model of Escherichia coli O157:H7 str. Sakai. It holds 14 reactions and 24 genes.
The model assigns no subsystems; reactions are grouped by the KEGG pathway of their KEGG reaction, so a group may be only a fragment of its pathway. Arrows are two-way because the pipeline did not curate directions.

- 2 H(+) + 3 H2O + 3 NADP(+) + hydrogen selenide <=> 5 H(+) + selenous acid + 3 NADPH in the intracellular. Hydrogen selenide:NADP+ oxidoreductase (EC 1.8.1.2, 1.8.1.9), encoded by ECs0973.
- selenic acid + AH2 <=> selenous acid + H2O + an oxidized electron acceptor in the intracellular. selenite:reduced acceptor oxidoreductase (EC 1.97.1.9), encoded by ECs2293 or ECs2294 or ECs3751 or ECs3753 or ECs3754.
- H(+) + selenous acid + 4 glutathione <=> glutathione disulfide(2-) + 3 H2O + selenodiglutathione(2-) in the intracellular. R09367, no gene assigned.
- H(+) + L-alanine zwitterion + an oxidized electron acceptor + hydrogen selenide <=> AH2 + L-selenocysteine zwitterion in the intracellular. L-selenocysteine selenide-lyase (L-alanine-forming) (EC 4.4.1.16), encoded by ECs2387 or MetaCyc_GJFA_2360_MONOMER.
- H(+) + O-phosphonato-L-homoserine(2-) + L-selenocysteine zwitterion <=> H(+) + L-selenocystathionine + phosphate in the intracellular. O-phosphorylhomoserine:selenocysteine Se-(3-amino-3-carboxypropyl)transferase (EC 2.5.1.-, 2.5.1.48), encoded by ECs4868.
- H(+) + L-selenocystathionine + succinate(2-) <=> L-selenocysteine zwitterion + O-succinyl-L-homoserinate(1-) in the intracellular. O4-succinyl-L-homoserine:L-selenocysteine Se-(3-amino-3-carboxypropyl)transferase (EC 2.5.1.48), encoded by ECs4868.
- 2 H(+) + NH4(+) + pyruvate + selenohomocysteine <=> 2 H(+) + L-selenocystathionine + H2O in the intracellular. Selenocystathionine L-homocysteine-lyase (deaminating) (EC 4.4.1.8), encoded by ECs2330 or ECs3892 or MetaCyc_GJFA_3853_MONOMER.
- H2O + ATP + hydrogen selenide <=> H(+) + selenophosphate + AMP + phosphate in the intracellular. ATP:selenide, water phosphotransferase (EC 2.7.9.3), encoded by ECs2470 or MetaCyc_GJFA_2443_MONOMER.
- H(+) + phosphate + L-selenocysteinyl-tRNA(Sec) <=> selenophosphate + L-seryl-tRNA(Sec) in the intracellular. selenophosphate:L-seryl-tRNASec selenium transferase (EC 2.9.1.1), encoded by ECs4468 or MetaCyc_GJFA_4435_MONOMER.
- 2 H(+) + selenic acid + ATP <=> 2 H(+) + diphosphate(3-) + adenosine 5'-phosphoselenate in the intracellular. ATP:selenate adenylyltransferase (EC 2.7.7.4), encoded by ECs3605 or ECs3606 or MetaCyc_GJFA_3573_MONOMER or MetaCyc_GJFA_3574_MONOMER.
- diphosphate(3-) + AMP + Sem-tRNA(Met) <=> L-selenomethionine + ATP + tRNA(Met) in the intracellular. Selenomethionine:tRNAMet ligase (AMP-forming) (EC 6.1.1.10), encoded by ECs2920.
- 5 H(+) + L-selenomethionine + tetrahydropteroyltri-L-glutamate(4-) <=> 5 H(+) + selenohomocysteine + 5-methyltetrahydropteroyltri-L-glutamate(4-) in the intracellular. 5-methyltetrahydropteroyltri-L-glutamate:L-selenohomocysteine Se-methyltransferase (EC 2.1.1.13, 2.1.1.14), encoded by ECs4759 or ECs4937 or MetaCyc_GJFA_4741_MONOMER.
- H2O + Se-methyl-L-selenocysteine zwitterion <=> NH4(+) + pyruvate + methylselenol in the intracellular. Se-methyl-L-selenocysteine methaneselenol-lyase (deaminating; pyruvate-forming) (EC 4.4.1.16), encoded by ECs2387.
- 2 H2O + 2 NADP(+) + methylselenol <=> 2 H(+) + Methylselenic acid + 2 NADPH in the intracellular. methaneselenol:NADP+ oxidoreductase (EC 1.8.1.9), encoded by ECs0973.

Genes: ECs0973, ECs2470, MetaCyc_GJFA_2443_MONOMER, ECs2920, ECs2293, ECs2294, ECs3751, ECs3753, ECs3754, ECs4868, ECs2387, MetaCyc_GJFA_2360_MONOMER, ECs3605, ECs3606, MetaCyc_GJFA_3573_MONOMER, MetaCyc_GJFA_3574_MONOMER, ECs4468, MetaCyc_GJFA_4435_MONOMER, ECs2330, ECs3892, MetaCyc_GJFA_3853_MONOMER, ECs4759, ECs4937, MetaCyc_GJFA_4741_MONOMER